Amino sugar and nucleotide sugar metabolism in Megasphaera massiliensis
Subsystem of 1232428.0 (lanl/friendlyNets), a genome-scale metabolic model of Megasphaera massiliensis. It holds 10 reactions and 8 genes.
The model file names no subsystems; reactions are grouped by the subsystem or pathway that their identifiers have in BiGG, VMH, KEGG or MetaCyc, so a group may be only a fragment of its pathway.

1. N-acetylmuramate 6-phosphate hydro-lyase (N-acetyl-D-glucosamine 6-phosphate forming) (rxn08044_c0), EC 4.2.1.126
   MurNAc 6-phosphate + H2O <=> D-Lactate + H+ + N-Acetyl-D-glucosamine 6-phosphate  (cytosol)
   Genes: UBS52553.1

2. N-Acetyl-D-glucosamine-6-phosphate amidohydrolase (rxn01484_c0), EC 3.5.1.25
   N-Acetyl-D-glucosamine 6-phosphate + H2O <=> Acetate + D-Glucosamine phosphate  (cytosol)
   Genes: UBS52980.1

3. D-Glucosamine 1-phosphate 1,6-phosphomutase (rxn01485_c0), EC 5.4.2.10
   D-Glucosamine1-phosphate <=> D-Glucosamine phosphate  (cytosol)
   Genes: UBS54643.1

4. UDP-N-acetylmuramate:NADP+ oxidoreductase (rxn02285_c0), EC 1.1.1.158, 1.3.1.98
   NADP + UDP-MurNAc <=> UDP-N-acetylglucosamine enolpyruvate + NADPH + H+  (cytosol)
   Genes: UBS54161.1

5. Acetyl-CoA:D-glucosamine-1-phosphate N-acetyltransferase (rxn03638_c0), EC 2.3.1.157
   D-Glucosamine1-phosphate + Acetyl-CoA => N-Acetyl-D-glucosamine1-phosphate + CoA + H+  (cytosol)
   Genes: UBS53098.1 and UBS53098.1

6. UTP:N-acetyl-alpha-D-glucosamine-1-phosphate uridylyltransferase (rxn00293_c0), EC 2.7.7.23
   UTP + N-Acetyl-D-glucosamine1-phosphate => PPi + UDP-N-acetylglucosamine  (cytosol)
   Genes: UBS53098.1 and UBS53098.1

7. UDP-N-acetyl-D-glucosamine 2-epimerase (rxn00292_c0), EC 3.2.1.183, 5.1.3.14
   H2O + UDP-N-acetylglucosamine => N-Acetyl-D-mannosamine + UDP  (cytosol)
   Genes: UBS53992.1

8. ATP:N-acyl-D-mannosamine 6-phosphotransferase (rxn01951_c0), EC 2.7.1.60
   ATP + N-Acetyl-D-mannosamine => N-Acetylmannosamine 6-phosphate + ADP + H+  (cytosol)
   Genes: UBS52981.1

9. UDP-N-acetyl-D-glucosamine 2-epimerase (rxn00297_c0), EC 5.1.3.14
   UDP-N-acetylglucosamine <=> UDP-N-acetyl-D-mannosamine  (cytosol)
   Genes: UBS53992.1

10. Phosphoenolpyruvate:UDP-N-acetyl-D-glucosamine 1-carboxyvinyl-transferase (rxn00461_c0), EC 2.5.1.7
   UDP-N-acetylglucosamine + Phosphoenolpyruvate => Phosphate + UDP-N-acetylglucosamine enolpyruvate  (cytosol)
   Genes: UBS53194.1

Genes: UBS53992.1, UBS52980.1, UBS52553.1, UBS52981.1, UBS54161.1, UBS53194.1, UBS53098.1, UBS54643.1